# Metabolic pathways - Bifidobacterium longum subsp. infantis ATCC 15697 (Tokyo) (part 2 of 4)
KEGG pathway blon01100
Organism: Bifidobacterium longum subsp. infantis ATCC 15697 (Tokyo) (Prokaryotes > Bacteria > Actinomycetota > Bifidobacterium)
Derived from the reference map by orthology, which does not show that the pathway is active here.

Serine biosynthesis, glycerate-3P => serine (module M00020, complete in this genome)
1. 3-Phospho-D-glycerate <=> 3-Phosphonooxypyruvate. 3-Phospho-D-glycerate + NAD+ <=> 3-Phosphonooxypyruvate + NADH + H+ (R01513, EC 1.1.1.95). Catalysed by D-3-phosphoglycerate dehydrogenase / 2-oxoglutarate reductase: BLIJ_0862.
2. 3-Phosphonooxypyruvate <=> O-Phospho-L-serine. O-Phospho-L-serine + 2-Oxoglutarate <=> 3-Phosphonooxypyruvate + L-Glutamate (R04173, EC 2.6.1.52). Catalysed by phosphoserine aminotransferase: BLIJ_2225.
3. O-Phospho-L-serine <=> L-Serine. O-Phospho-L-serine + H2O <=> L-Serine + Orthophosphate (R00582, EC 3.1.3.3). Catalysed by phosphoserine phosphatase: BLIJ_2207.

Proline biosynthesis, glutamate => proline (module M00015, complete in this genome)
1. L-Glutamate <=> L-Glutamyl 5-phosphate. ATP + L-Glutamate <=> ADP + L-Glutamyl 5-phosphate (R00239, EC 2.7.2.11). Catalysed by glutamate 5-kinase: BLIJ_2372.
2. L-Glutamyl 5-phosphate <=> L-Glutamate 5-semialdehyde. L-Glutamate 5-semialdehyde + Orthophosphate + NADP+ <=> L-Glutamyl 5-phosphate + NADPH + H+ (R03313, EC 1.2.1.41). Catalysed by glutamate-5-semialdehyde dehydrogenase: BLIJ_1911.
3. L-Glutamate 5-semialdehyde <=> (S)-1-Pyrroline-5-carboxylate. L-Glutamate 5-semialdehyde <=> (S)-1-Pyrroline-5-carboxylate + H2O (R03314). Non-enzymatic.
4. (S)-1-Pyrroline-5-carboxylate <=> L-Proline. L-Proline + NADP+ <=> (S)-1-Pyrroline-5-carboxylate + NADPH + H+ (R01251, EC 1.5.1.2). Catalysed by pyrroline-5-carboxylate reductase: BLIJ_0764, BLIJ_1750.

Arginine biosynthesis, ornithine => arginine (module M00844, complete in this genome)
1. Carbamoyl phosphate + L-Ornithine <=> L-Citrulline. Carbamoyl phosphate + L-Ornithine <=> Orthophosphate + L-Citrulline (R01398, EC 2.1.3.3). Catalysed by ornithine carbamoyltransferase: BLIJ_1943.
2. L-Citrulline + L-Aspartate <=> N-(L-Arginino)succinate. ATP + L-Citrulline + L-Aspartate <=> AMP + Diphosphate + N-(L-Arginino)succinate (R01954, EC 6.3.4.5). Catalysed by argininosuccinate synthase: BLIJ_1941.
3. N-(L-Arginino)succinate <=> L-Arginine + Fumarate. N-(L-Arginino)succinate <=> Fumarate + L-Arginine (R01086, EC 4.3.2.1). Catalysed by argininosuccinate lyase: BLIJ_1940.

Phosphate acetyltransferase-acetate kinase pathway, acetyl-CoA => acetate (module M00579, complete in this genome)
1. Acetyl-CoA <=> Acetyl phosphate. Acetyl-CoA + Orthophosphate <=> CoA + Acetyl phosphate (R00230, EC 2.3.1.8). Catalysed by phosphate acetyltransferase: BLIJ_1791.
2. Acetyl phosphate <=> Acetate. ATP + Acetate <=> ADP + Acetyl phosphate (R00315, EC 2.7.2.1). Catalysed by acetate kinase: BLIJ_1792.

Tetrahydrofolate biosynthesis, GTP => THF (module M00126, partly present)
1. GTP <=> Formamidopyrimidine nucleoside triphosphate. GTP + H2O <=> Formamidopyrimidine nucleoside triphosphate (R00428, EC 3.5.4.16). Catalysed by GTP cyclohydrolase IA: BLIJ_0554.
2. Formamidopyrimidine nucleoside triphosphate <=> 2,5-Diaminopyrimidine nucleoside triphosphate. Formamidopyrimidine nucleoside triphosphate + H2O <=> 2,5-Diaminopyrimidine nucleoside triphosphate + Formate (R05046, EC 3.5.4.16). Catalysed by GTP cyclohydrolase IA: BLIJ_0554.
3. 2,5-Diaminopyrimidine nucleoside triphosphate <=> 2,5-Diamino-6-(5'-triphosphoryl-3',4'-trihydroxy-2'-oxopentyl)-amino-4-oxopyrimidine (R05048, EC 3.5.4.16). Catalysed by GTP cyclohydrolase IA: BLIJ_0554.
4. 2,5-Diamino-6-(5'-triphosphoryl-3',4'-trihydroxy-2'-oxopentyl)-amino-4-oxopyrimidine <=> 7,8-Dihydroneopterin 3'-triphosphate. 7,8-Dihydroneopterin 3'-triphosphate + H2O <=> 2,5-Diamino-6-(5'-triphosphoryl-3',4'-trihydroxy-2'-oxopentyl)-amino-4-oxopyrimidine (R04639, EC 3.5.4.16). Catalysed by GTP cyclohydrolase IA: BLIJ_0554.
5. 7,8-Dihydroneopterin 3'-triphosphate <=> Dihydroneopterin phosphate. Reaction R04638. No gene is listed for this step.
6. Dihydroneopterin phosphate <=> 7,8-Dihydroneopterin. Reaction R04621. No gene is listed for this step.
Alternative to steps 5-6: 7,8-Dihydroneopterin 3'-triphosphate <=> 7,8-Dihydroneopterin. 7,8-Dihydroneopterin 3'-triphosphate + 3 H2O <=> 7,8-Dihydroneopterin + 3 Orthophosphate (R04620, EC 3.1.3.1). Catalysed by alkaline phosphatase: BLIJ_0144.
7. 7,8-Dihydroneopterin <=> 6-(Hydroxymethyl)-7,8-dihydropterin. 7,8-Dihydroneopterin <=> Glycolaldehyde + 6-(Hydroxymethyl)-7,8-dihydropterin (R03504, EC 4.1.2.25). Catalysed by dihydroneopterin aldolase / 2-amino-4-hydroxy-6-hydroxymethyldihydropteridine diphosphokinase: BLIJ_0556.
8. 6-(Hydroxymethyl)-7,8-dihydropterin <=> 6-Hydroxymethyl-7,8-dihydropterin diphosphate. ATP + 6-(Hydroxymethyl)-7,8-dihydropterin <=> AMP + 6-Hydroxymethyl-7,8-dihydropterin diphosphate (R03503, EC 2.7.6.3). Catalysed by dihydroneopterin aldolase / 2-amino-4-hydroxy-6-hydroxymethyldihydropteridine diphosphokinase: BLIJ_0556.
9. From the product of step 7: 6-(Hydroxymethyl)-7,8-dihydropterin <=> Dihydropteroate. 6-(Hydroxymethyl)-7,8-dihydropterin + 4-Aminobenzoate <=> Dihydropteroate + H2O (R03066, EC 2.5.1.15). Catalysed by dihydropteroate synthase: BLIJ_0555.
10. From the product of step 8: 6-Hydroxymethyl-7,8-dihydropterin diphosphate <=> Dihydropteroate. 6-Hydroxymethyl-7,8-dihydropterin diphosphate + 4-Aminobenzoate <=> Diphosphate + Dihydropteroate (R03067, EC 2.5.1.15). Catalysed by dihydropteroate synthase: BLIJ_0555.
11. Dihydropteroate <=> Dihydrofolate. ATP + Dihydropteroate + L-Glutamate <=> ADP + Orthophosphate + Dihydrofolate (R02237, EC 6.3.2.12, 6.3.2.17). Catalysed by dihydrofolate synthase / folylpolyglutamate synthase: BLIJ_0906.
12. Dihydrofolate <=> Tetrahydrofolate. Tetrahydrofolate + NAD+ <=> Dihydrofolate + NADH + H+ (R00936, EC 1.5.1.3). Catalysed by dihydrofolate reductase: BLIJ_2218. Alternatively: Tetrahydrofolate + NADP+ <=> Dihydrofolate + NADPH + H+ (R00939, EC 1.5.1.3). Catalysed by dihydrofolate reductase: BLIJ_2218.

Citrate cycle (TCA cycle, Krebs cycle) (module M00009, partly present)
1. Acetyl-CoA + Oxaloacetate <=> Citrate. Reaction R00351 (BLIJ_0599), as in step 1 of module M00010.
2. Citrate <=> Isocitrate. Reaction R01325 (BLIJ_0949), as in step 2 of module M00010. Then: Reaction R01900 (BLIJ_0949), as in step 2 of module M00010. Alternatively: Reaction R01324 (BLIJ_0949), as in step 2 of module M00010.
3. Isocitrate <=> 2-Oxoglutarate. Reaction R01899 (BLIJ_1075), as in step 3 of module M00010. Then: Reaction R00268 (BLIJ_1075), as in step 3 of module M00010. Alternatively: Reaction R00267 (BLIJ_1075), as in step 3 of module M00010.
4. 2-Oxoglutarate + Enzyme N6-(lipoyl)lysine => [Dihydrolipoyllysine-residue succinyltransferase] S-succinyldihydrolipoyllysine. Reaction R00621 then R03316 or R01700. No gene is listed for this step.
5. [Dihydrolipoyllysine-residue succinyltransferase] S-succinyldihydrolipoyllysine => Succinyl-CoA + Enzyme N6-(dihydrolipoyl)lysine. Reaction R02570. No gene is listed for this step.
6. Enzyme N6-(dihydrolipoyl)lysine <=> Enzyme N6-(lipoyl)lysine. Enzyme N6-(dihydrolipoyl)lysine + NAD+ <=> Enzyme N6-(lipoyl)lysine + NADH + H+ (R07618, EC 1.8.1.4). Catalysed by dihydrolipoyl dehydrogenase: BLIJ_1957.
7. Succinyl-CoA <=> Succinate. ATP + Succinate + CoA <=> ADP + Orthophosphate + Succinyl-CoA (R00405, EC 6.2.1.5). Catalysed by succinyl-CoA synthetase alpha subunit: BLIJ_1189; succinyl-CoA synthetase beta subunit: BLIJ_1188.
8. Succinate <=> Fumarate. Quinone + Succinate <=> Hydroquinone + Fumarate (R02164, EC 1.3.5.1). Catalysed by succinate dehydrogenase flavoprotein subunit: BLIJ_1761; succinate dehydrogenase iron-sulfur subunit: BLIJ_1762.
9. Fumarate <=> (S)-Malate. Reaction R01082. No gene is listed for this step.
10. (S)-Malate <=> Oxaloacetate. Reaction R00342 or R00361. No gene is listed for this step.

Reductive pentose phosphate cycle (Calvin cycle) (module M00165, partly present)
1. CO2 + D-Ribulose 1,5-bisphosphate <=> 3-Phospho-D-glycerate. Reaction R00024. No gene is listed for this step.
2. 3-Phospho-D-glycerate <=> 3-Phospho-D-glyceroyl phosphate. Reaction R01512 (BLIJ_1111), as in step 3 of module M00002.
3. 3-Phospho-D-glyceroyl phosphate <=> D-Glyceraldehyde 3-phosphate. Reaction R01061 (BLIJ_0916), as in step 2 of module M00002.
4. D-Glyceraldehyde 3-phosphate <=> Glycerone phosphate. Reaction R01015 (BLIJ_1112), as in step 1 of module M00002.
5. D-Glyceraldehyde 3-phosphate + Glycerone phosphate <=> D-Fructose 1,6-bisphosphate. D-Fructose 1,6-bisphosphate <=> Glycerone phosphate + D-Glyceraldehyde 3-phosphate (R01068, EC 4.1.2.13). Catalysed by fructose-bisphosphate aldolase, class II: BLIJ_0121.
6. D-Fructose 1,6-bisphosphate <=> D-Fructose 6-phosphate. Reaction R00762. No gene is listed for this step.
7. D-Fructose 6-phosphate + D-Glyceraldehyde 3-phosphate <=> D-Erythrose 4-phosphate + D-Xylulose 5-phosphate. Reaction R01067 (BLIJ_1120), as in step 8 of module M00004.
8. D-Erythrose 4-phosphate + Glycerone phosphate <=> Sedoheptulose 1,7-bisphosphate. Sedoheptulose 1,7-bisphosphate <=> Glycerone phosphate + D-Erythrose 4-phosphate (R01829, EC 4.1.2.13). Catalysed by fructose-bisphosphate aldolase, class II: BLIJ_0121.
9. From the product of step 7: D-Erythrose 4-phosphate + D-Fructose 6-phosphate <=> Sedoheptulose 7-phosphate + D-Glyceraldehyde 3-phosphate. Reaction R08575 (BLIJ_1119), as in step 7 of module M00004.
10. From the product of step 8: Sedoheptulose 1,7-bisphosphate <=> Sedoheptulose 7-phosphate. Reaction R01845. No gene is listed for this step.
11. Sedoheptulose 7-phosphate + D-Glyceraldehyde 3-phosphate <=> D-Ribose 5-phosphate + D-Xylulose 5-phosphate. Reaction R01641 (BLIJ_1120), as in step 6 of module M00004.
12. D-Ribose 5-phosphate <=> D-Ribulose 5-phosphate. Reaction R01056 (BLIJ_2266), as in step 5 of module M00004.
13. From the product of step 11: D-Xylulose 5-phosphate <=> D-Ribulose 5-phosphate. Reaction R01529 (BLIJ_1412), as in step 4 of module M00004.
14. D-Ribulose 5-phosphate <=> D-Ribulose 1,5-bisphosphate. Reaction R01523. No gene is listed for this step.

Histidine biosynthesis, PRPP => histidine (module M00026, partly present)
1. 5-Phospho-alpha-D-ribose 1-diphosphate <=> 1-(5-Phospho-D-ribosyl)-ATP. 1-(5-Phospho-D-ribosyl)-ATP + Diphosphate <=> ATP + 5-Phospho-alpha-D-ribose 1-diphosphate (R01071, EC 2.4.2.17). Catalysed by ATP phosphoribosyltransferase: BLIJ_1410.
2. 1-(5-Phospho-D-ribosyl)-ATP <=> Phosphoribosyl-AMP. 1-(5-Phospho-D-ribosyl)-ATP + H2O <=> Phosphoribosyl-AMP + Diphosphate (R04035, EC 3.6.1.31). Catalysed by phosphoribosyl-ATP pyrophosphohydrolase: BLIJ_1411.
3. Phosphoribosyl-AMP <=> 5-(5-Phospho-D-ribosylaminoformimino)-1-(5-phosphoribosyl)-imidazole-4-carboxamide. Phosphoribosyl-AMP + H2O <=> 5-(5-Phospho-D-ribosylaminoformimino)-1-(5-phosphoribosyl)-imidazole-4-carboxamide (R04037, EC 3.5.4.19). Catalysed by phosphoribosyl-AMP cyclohydrolase: BLIJ_1088.
4. 5-(5-Phospho-D-ribosylaminoformimino)-1-(5-phosphoribosyl)-imidazole-4-carboxamide <=> N-(5'-Phospho-D-1'-ribulosylformimino)-5-amino-1-(5''-phospho-D-ribosyl)-4-imidazolecarboxamide (R04640, EC 5.3.1.16). Catalysed by phosphoribosyl isomerase A: BLIJ_0844.
5. N-(5'-Phospho-D-1'-ribulosylformimino)-5-amino-1-(5''-phospho-D-ribosyl)-4-imidazolecarboxamide <=> D-erythro-1-(Imidazol-4-yl)glycerol 3-phosphate. N-(5'-Phospho-D-1'-ribulosylformimino)-5-amino-1-(5''-phospho-D-ribosyl)-4-imidazolecarboxamide + L-Glutamine <=> D-erythro-1-(Imidazol-4-yl)glycerol 3-phosphate + 1-(5'-Phosphoribosyl)-5-amino-4-imidazolecarboxamide + L-Glutamate (R04558, EC 4.3.2.10). Catalysed by imidazole glycerol-phosphate synthase subunit HisF: BLIJ_1087; imidazole glycerol-phosphate synthase subunit HisH: BLIJ_0843.
6. D-erythro-1-(Imidazol-4-yl)glycerol 3-phosphate <=> 3-(Imidazol-4-yl)-2-oxopropyl phosphate. D-erythro-1-(Imidazol-4-yl)glycerol 3-phosphate <=> 3-(Imidazol-4-yl)-2-oxopropyl phosphate + H2O (R03457, EC 4.2.1.19). Catalysed by imidazoleglycerol-phosphate dehydratase: BLIJ_0841.
7. 3-(Imidazol-4-yl)-2-oxopropyl phosphate <=> L-Histidinol phosphate. L-Histidinol phosphate + 2-Oxoglutarate <=> 3-(Imidazol-4-yl)-2-oxopropyl phosphate + L-Glutamate (R03243, EC 2.6.1.9). Catalysed by histidinol-phosphate aminotransferase: BLIJ_0840.
8. L-Histidinol phosphate <=> L-Histidinol. Reaction R03013. No gene is listed for this step.
9. L-Histidinol <=> L-Histidinal. L-Histidinol + NAD+ <=> L-Histidinal + NADH + H+ (R03012, EC 1.1.1.23). Catalysed by histidinol dehydrogenase: BLIJ_0839.
10. L-Histidinal <=> L-Histidine. L-Histidinal + H2O + NAD+ <=> L-Histidine + NADH + H+ (R01163, EC 1.1.1.23). Catalysed by histidinol dehydrogenase: BLIJ_0839.

Riboflavin biosynthesis, plants and bacteria, GTP => riboflavin/FMN/FAD (module M00125, partly present)
1. GTP <=> 2,5-Diamino-6-(5-phospho-D-ribosylamino)pyrimidin-4(3H)-one. GTP + 4 H2O <=> Formate + 2,5-Diamino-6-(5-phospho-D-ribosylamino)pyrimidin-4(3H)-one + 2 Orthophosphate (R00425, EC 3.5.4.25). Catalysed by 3,4-dihydroxy 2-butanone 4-phosphate synthase / GTP cyclohydrolase II: BLIJ_0395.
2. 2,5-Diamino-6-(5-phospho-D-ribosylamino)pyrimidin-4(3H)-one <=> 5-Amino-6-(5'-phosphoribosylamino)uracil. 2,5-Diamino-6-(5-phospho-D-ribosylamino)pyrimidin-4(3H)-one + H2O <=> 5-Amino-6-(5'-phosphoribosylamino)uracil + Ammonia (R03459, EC 3.5.4.26). Catalysed by diaminohydroxyphosphoribosylaminopyrimidine deaminase / 5-amino-6-(5-phosphoribosylamino)uracil reductase: BLIJ_0393.
3. 5-Amino-6-(5'-phosphoribosylamino)uracil <=> 5-Amino-6-(5'-phospho-D-ribitylamino)uracil. 5-Amino-6-(5'-phospho-D-ribitylamino)uracil + NADP+ <=> 5-Amino-6-(5'-phosphoribosylamino)uracil + NADPH + H+ (R03458, EC 1.1.1.193). Catalysed by diaminohydroxyphosphoribosylaminopyrimidine deaminase / 5-amino-6-(5-phosphoribosylamino)uracil reductase: BLIJ_0393.
4. 5-Amino-6-(5'-phospho-D-ribitylamino)uracil <=> 5-Amino-6-(1-D-ribitylamino)uracil. Reaction R07280. No gene is listed for this step.
5. New starting compound: D-Ribulose 5-phosphate <=> L-3,4-Dihydroxybutan-2-one 4-phosphate. D-Ribulose 5-phosphate <=> L-3,4-Dihydroxybutan-2-one 4-phosphate + Formate (R07281, EC 4.1.99.12). Catalysed by 3,4-dihydroxy 2-butanone 4-phosphate synthase / GTP cyclohydrolase II: BLIJ_0395.
6. 5-Amino-6-(1-D-ribitylamino)uracil + L-3,4-Dihydroxybutan-2-one 4-phosphate <=> 6,7-Dimethyl-8-(D-ribityl)lumazine. 5-Amino-6-(1-D-ribitylamino)uracil + L-3,4-Dihydroxybutan-2-one 4-phosphate <=> 6,7-Dimethyl-8-(D-ribityl)lumazine + 2 H2O + Orthophosphate (R04457, EC 2.5.1.78). Catalysed by 6,7-dimethyl-8-ribityllumazine synthase: BLIJ_0396.
7. 6,7-Dimethyl-8-(D-ribityl)lumazine <=> Riboflavin. 2 6,7-Dimethyl-8-(D-ribityl)lumazine <=> Riboflavin + 5-Amino-6-(1-D-ribitylamino)uracil (R00066, EC 2.5.1.9). Catalysed by riboflavin synthase: BLIJ_0394.
8. Riboflavin <=> FMN. ATP + Riboflavin <=> ADP + FMN (R00549, EC 2.7.1.26). Catalysed by riboflavin kinase / FMN adenylyltransferase: BLIJ_2269.
9. FMN <=> FAD. ATP + FMN <=> Diphosphate + FAD (R00161, EC 2.7.7.2). Catalysed by riboflavin kinase / FMN adenylyltransferase: BLIJ_2269.

C5 isoprenoid biosynthesis, non-mevalonate pathway (module M00096, partly present)
1. D-Glyceraldehyde 3-phosphate + Pyruvate <=> 1-Deoxy-D-xylulose 5-phosphate. Pyruvate + D-Glyceraldehyde 3-phosphate <=> 1-Deoxy-D-xylulose 5-phosphate + CO2 (R05636, EC 2.2.1.7). Catalysed by 1-deoxy-D-xylulose-5-phosphate synthase: BLIJ_2056.
2. 1-Deoxy-D-xylulose 5-phosphate <=> 2-C-Methyl-D-erythritol 4-phosphate. 2-C-Methyl-D-erythritol 4-phosphate + NADP+ <=> 1-Deoxy-D-xylulose 5-phosphate + NADPH + H+ (R05688, EC 1.1.1.267). Catalysed by 1-deoxy-D-xylulose-5-phosphate reductoisomerase: BLIJ_0794.
3. 2-C-Methyl-D-erythritol 4-phosphate <=> 4-(Cytidine 5'-diphospho)-2-C-methyl-D-erythritol. 2-C-Methyl-D-erythritol 4-phosphate + CTP <=> 4-(Cytidine 5'-diphospho)-2-C-methyl-D-erythritol + Diphosphate (R05633, EC 2.7.7.60). Catalysed by 2-C-methyl-D-erythritol 4-phosphate cytidylyltransferase: BLIJ_0360.
4. 4-(Cytidine 5'-diphospho)-2-C-methyl-D-erythritol <=> 2-Phospho-4-(cytidine 5'-diphospho)-2-C-methyl-D-erythritol. 4-(Cytidine 5'-diphospho)-2-C-methyl-D-erythritol + ATP <=> 2-Phospho-4-(cytidine 5'-diphospho)-2-C-methyl-D-erythritol + ADP (R05634, EC 2.7.1.148). Catalysed by 4-diphosphocytidyl-2-C-methyl-D-erythritol kinase: BLIJ_2557.
5. 2-Phospho-4-(cytidine 5'-diphospho)-2-C-methyl-D-erythritol <=> 2-C-Methyl-D-erythritol 2,4-cyclodiphosphate. 2-Phospho-4-(cytidine 5'-diphospho)-2-C-methyl-D-erythritol <=> 2-C-Methyl-D-erythritol 2,4-cyclodiphosphate + CMP (R05637, EC 4.6.1.12). Catalysed by 2-C-methyl-D-erythritol 2,4-cyclodiphosphate synthase: BLIJ_1818.
6. 2-C-Methyl-D-erythritol 2,4-cyclodiphosphate <=> 1-Hydroxy-2-methyl-2-butenyl 4-diphosphate. 2-C-Methyl-D-erythritol 2,4-cyclodiphosphate + 2 Reduced ferredoxin <=> 1-Hydroxy-2-methyl-2-butenyl 4-diphosphate + H2O + 2 Oxidized ferredoxin (R08689, EC 1.17.7.1). Catalysed by (E)-4-hydroxy-3-methylbut-2-enyl-diphosphate synthase: BLIJ_0795. Alternatively: 1-Hydroxy-2-methyl-2-butenyl 4-diphosphate + H2O + Oxidized flavodoxin <=> 2-C-Methyl-D-erythritol 2,4-cyclodiphosphate + Reduced flavodoxin (R10859, EC 1.17.7.3). Catalysed by (E)-4-hydroxy-3-methylbut-2-enyl-diphosphate synthase: BLIJ_0795.
7. 1-Hydroxy-2-methyl-2-butenyl 4-diphosphate <=> Isopentenyl diphosphate. 1-Hydroxy-2-methyl-2-butenyl 4-diphosphate + 2 Reduced ferredoxin + 2 H+ <=> Isopentenyl diphosphate + 2 Oxidized ferredoxin + H2O (R05884, EC 1.17.7.4). Catalysed by 4-hydroxy-3-methylbut-2-en-1-yl diphosphate reductase: BLIJ_0914.
8. Isopentenyl diphosphate <=> Dimethylallyl diphosphate. Reaction R01123. No gene is listed for this step.

Shikimate pathway, phosphoenolpyruvate + erythrose-4P => chorismate (module M00022, partly present)
1. Phosphoenolpyruvate + D-Erythrose 4-phosphate <=> 2-Dehydro-3-deoxy-D-arabino-heptonate 7-phosphate. Phosphoenolpyruvate + D-Erythrose 4-phosphate + H2O <=> 2-Dehydro-3-deoxy-D-arabino-heptonate 7-phosphate + Orthophosphate (R01826, EC 2.5.1.54). Catalysed by 3-deoxy-7-phosphoheptulonate synthase: BLIJ_0364, BLIJ_0365.
2. 2-Dehydro-3-deoxy-D-arabino-heptonate 7-phosphate <=> 3-Dehydroquinate. 2-Dehydro-3-deoxy-D-arabino-heptonate 7-phosphate <=> 3-Dehydroquinate + Orthophosphate (R03083, EC 4.2.3.4). Catalysed by shikimate kinase / 3-dehydroquinate synthase: BLIJ_1652.
3. 3-Dehydroquinate <=> 3-Dehydroshikimate. 3-Dehydroquinate <=> 3-Dehydroshikimate + H2O (R03084, EC 4.2.1.10). Catalysed by 3-dehydroquinate dehydratase II: BLIJ_1651.
4. 3-Dehydroshikimate <=> Shikimate. Reaction R02413. No gene is listed for this step.
5. Shikimate <=> Shikimate 3-phosphate. ATP + Shikimate <=> ADP + Shikimate 3-phosphate (R02412, EC 2.7.1.71). Catalysed by shikimate kinase / 3-dehydroquinate synthase: BLIJ_1652.
6. Shikimate 3-phosphate <=> 5-O-(1-Carboxyvinyl)-3-phosphoshikimate. Phosphoenolpyruvate + Shikimate 3-phosphate <=> Orthophosphate + 5-O-(1-Carboxyvinyl)-3-phosphoshikimate (R03460, EC 2.5.1.19). Catalysed by 3-phosphoshikimate 1-carboxyvinyltransferase: BLIJ_1793.
7. 5-O-(1-Carboxyvinyl)-3-phosphoshikimate <=> Chorismate. 5-O-(1-Carboxyvinyl)-3-phosphoshikimate <=> Chorismate + Orthophosphate (R01714, EC 4.2.3.5). Catalysed by chorismate synthase: BLIJ_1653.

Guanine ribonucleotide biosynthesis, IMP => GDP,GTP (module M00050, partly present)
1. IMP <=> Xanthosine 5'-phosphate. IMP + NAD+ + H2O <=> Xanthosine 5'-phosphate + NADH + H+ (R01130, EC 1.1.1.205). Catalysed by IMP dehydrogenase: BLIJ_0589, BLIJ_1076.
2. Xanthosine 5'-phosphate <=> GMP. ATP + Xanthosine 5'-phosphate + Ammonia <=> AMP + Diphosphate + GMP (R01230, EC 6.3.5.2). Catalysed by GMP synthase (glutamine-hydrolysing): BLIJ_0401, BLIJ_1784. Alternatively: ATP + Xanthosine 5'-phosphate + L-Glutamine + H2O <=> AMP + Diphosphate + GMP + L-Glutamate (R01231, EC 6.3.5.2). Catalysed by GMP synthase (glutamine-hydrolysing): BLIJ_0401, BLIJ_1784.
3. GMP <=> GDP. ATP + GMP <=> ADP + GDP (R00332, EC 2.7.4.8). Catalysed by guanylate kinase: BLIJ_0752.
4. GDP <=> GTP. Reaction R00330. No gene is listed for this step.

Deoxyribonucleotide biosynthesis, ADP/GDP/CDP/UDP => dATP/dGTP/dCTP/dUTP (module M00053, partly present)
1. ADP <=> dADP. dADP + Thioredoxin disulfide + H2O <=> Thioredoxin + ADP (R02017, EC 1.17.4.1). Catalysed by ribonucleoside-diphosphate reductase alpha chain: BLIJ_2550; ribonucleoside-diphosphate reductase beta chain: BLIJ_2549.
2. dADP <=> dATP. Reaction R01137. No gene is listed for this step.
3. New starting compound: GDP <=> dGDP. dGDP + Thioredoxin disulfide + H2O <=> GDP + Thioredoxin (R02019, EC 1.17.4.1). Catalysed by ribonucleoside-diphosphate reductase alpha chain: BLIJ_2550; ribonucleoside-diphosphate reductase beta chain: BLIJ_2549.
4. dGDP <=> dGTP. Reaction R01857. No gene is listed for this step.
5. New starting compound: CDP <=> dCDP. dCDP + Thioredoxin disulfide + H2O <=> Thioredoxin + CDP (R02024, EC 1.17.4.1). Catalysed by ribonucleoside-diphosphate reductase alpha chain: BLIJ_2550; ribonucleoside-diphosphate reductase beta chain: BLIJ_2549.
6. dCDP <=> dCTP. Reaction R02326. No gene is listed for this step.
7. New starting compound: UDP <=> dUDP. dUDP + Thioredoxin disulfide + H2O <=> Thioredoxin + UDP (R02018, EC 1.17.4.1). Catalysed by ribonucleoside-diphosphate reductase alpha chain: BLIJ_2550; ribonucleoside-diphosphate reductase beta chain: BLIJ_2549.
8. dUDP <=> dUTP. Reaction R02331. No gene is listed for this step.

Fatty acid biosynthesis, initiation (module M00082, partly present)
1. Acetyl-CoA <=> Malonyl-CoA. ATP + Acetyl-CoA + HCO3- <=> ADP + Orthophosphate + Malonyl-CoA (R00742, EC 6.4.1.2). Catalysed by acetyl-CoA/propionyl-CoA/long-chain acyl-CoA carboxylase, biotin carboxylase, biotin carboxyl carrier protein: BLIJ_2359.
2. Malonyl-CoA <=> Malonyl-[acyl-carrier protein]. Malonyl-CoA + Acyl-carrier protein <=> CoA + Malonyl-[acyl-carrier protein] (R01626, EC 2.3.1.-). Catalysed by fatty acid synthase, bacteria type: BLIJ_2357.
3. From the substrate of step 1: Acetyl-CoA <=> Acetyl-[acyl-carrier protein]. Acetyl-CoA + Acyl-carrier protein <=> CoA + Acetyl-[acyl-carrier protein] (R01624, EC 2.3.1.-). Catalysed by fatty acid synthase, bacteria type: BLIJ_2357.
4. Acetyl-[acyl-carrier protein] + Malonyl-[acyl-carrier protein] <=> Acetoacetyl-[acp]. Reaction R04355 (BLIJ_2357), as in step 1 of module M00083.

Pyrimidine deoxyribonucleotide biosynthesis, UDP => dTTP (module M00938, partly present)
1. UDP <=> dUDP. Reaction R02018 (BLIJ_2550, BLIJ_2549), as in step 7 of module M00053.
2. dUDP <=> dUTP. Reaction R02331. No gene is listed for this step.
3. dUTP <=> dUMP. dUTP + H2O <=> dUMP + Diphosphate (R02100, EC 3.6.1.23). Catalysed by dUTP diphosphatase: BLIJ_0987.
4. dUMP <=> dTMP. dUMP + 5,10-Methylenetetrahydrofolate <=> Dihydrofolate + dTMP (R02101, EC 2.1.1.45). Catalysed by thymidylate synthase: BLIJ_2219.
5. dTMP <=> dTDP. ATP + dTMP <=> ADP + dTDP (R02094, EC 2.7.4.9). Catalysed by dTMP kinase: BLIJ_0177.
6. dTDP <=> dTTP. Reaction R02093. No gene is listed for this step.

Adenine ribonucleotide degradation, AMP => Urate (module M00958, partly present)
1. AMP <=> IMP. Reaction R00181. No gene is listed for this step.
2. IMP <=> Inosine. IMP + H2O <=> Inosine + Orthophosphate (R01126, EC 3.1.3.5). Catalysed by 5'-nucleotidase: BLIJ_2240.
3. From the substrate of step 1: AMP <=> Adenosine. AMP + H2O <=> Adenosine + Orthophosphate (R00183, EC 3.1.3.5). Catalysed by 5'-nucleotidase: BLIJ_2240.
4. Adenosine <=> Inosine. Adenosine + H2O <=> Inosine + Ammonia (R01560, EC 3.5.4.4). Catalysed by purine-nucleoside/S-methyl-5'-thioadenosine phosphorylase / adenosine deaminase: BLIJ_0359.
5. Inosine <=> Hypoxanthine. Inosine + Orthophosphate <=> Hypoxanthine + alpha-D-Ribose 1-phosphate (R01863, EC 2.4.2.1). Catalysed by purine-nucleoside/S-methyl-5'-thioadenosine phosphorylase / adenosine deaminase: BLIJ_0359.
6. Hypoxanthine <=> Xanthine. Reaction R01768 or R01769. No gene is listed for this step.
7. Xanthine <=> Urate. Reaction R02103 or R02107. No gene is listed for this step.

Phenylalanine biosynthesis, chorismate => phenylpyruvate => phenylalanine (module M00024, partly present)
1. Chorismate <=> Prephenate (R01715, EC 5.4.99.5). Catalysed by chorismate mutase: BLIJ_0277; chorismate mutase / prephenate dehydratase: BLIJ_0935.
2. Prephenate <=> Phenylpyruvate. Prephenate <=> Phenylpyruvate + H2O + CO2 (R01373, EC 4.2.1.51). Catalysed by chorismate mutase / prephenate dehydratase: BLIJ_0935.
3. Phenylpyruvate <=> L-Phenylalanine. L-Phenylalanine + 2-Oxoglutarate <=> Phenylpyruvate + L-Glutamate (R00694, EC 2.6.1.1, 2.6.1.9). Catalysed by aspartate aminotransferase: BLIJ_0495, BLIJ_2371; histidinol-phosphate aminotransferase: BLIJ_0840; aspartate aminotransferase: BLIJ_1484.

Tyrosine biosynthesis, chorismate => HPP => tyrosine (module M00025, partly present)
1. Chorismate <=> Prephenate. Reaction R01715 (BLIJ_0277, BLIJ_0935), as in step 1 of module M00024.
2. Prephenate <=> 3-(4-Hydroxyphenyl)pyruvate. Prephenate + NAD+ <=> 3-(4-Hydroxyphenyl)pyruvate + CO2 + NADH + H+ (R01728, EC 1.3.1.12). Catalysed by prephenate dehydrogenase: BLIJ_0936.
3. 3-(4-Hydroxyphenyl)pyruvate <=> L-Tyrosine. L-Tyrosine + 2-Oxoglutarate <=> 3-(4-Hydroxyphenyl)pyruvate + L-Glutamate (R00734, EC 2.6.1.1, 2.6.1.9). Catalysed by aspartate aminotransferase: BLIJ_0495, BLIJ_2371; histidinol-phosphate aminotransferase: BLIJ_0840; aspartate aminotransferase: BLIJ_1484.

C10-C20 isoprenoid biosynthesis, bacteria (module M00364, partly present)
1. Dimethylallyl diphosphate + Isopentenyl diphosphate <=> Geranyl diphosphate. Dimethylallyl diphosphate + Isopentenyl diphosphate <=> Diphosphate + Geranyl diphosphate (R01658, EC 2.5.1.1). Catalysed by geranylgeranyl diphosphate synthase, type I: BLIJ_0975.
2. Geranyl diphosphate + Isopentenyl diphosphate <=> trans,trans-Farnesyl diphosphate. Geranyl diphosphate + Isopentenyl diphosphate <=> Diphosphate + trans,trans-Farnesyl diphosphate (R02003, EC 2.5.1.10). Catalysed by geranylgeranyl diphosphate synthase, type I: BLIJ_0975.
3. trans,trans-Farnesyl diphosphate + Isopentenyl diphosphate <=> Geranylgeranyl diphosphate. trans,trans-Farnesyl diphosphate + Isopentenyl diphosphate <=> Diphosphate + Geranylgeranyl diphosphate (R02061, EC 2.5.1.29). Catalysed by geranylgeranyl diphosphate synthase, type I: BLIJ_0975.

Methionine degradation (module M00035, partly present)
1. L-Methionine <=> S-Adenosyl-L-methionine. Orthophosphate + Diphosphate + S-Adenosyl-L-methionine <=> ATP + L-Methionine + H2O (R00177, EC 2.5.1.6). Catalysed by S-adenosylmethionine synthetase: BLIJ_2213.
2. S-Adenosyl-L-methionine <=> S-Adenosyl-L-homocysteine. S-Adenosyl-L-methionine + DNA cytosine <=> S-Adenosyl-L-homocysteine + 5-Methylcytosine in DNA (R04858, EC 2.1.1.37). Catalysed by DNA (cytosine-5)-methyltransferase 1: BLIJ_0091, BLIJ_1171, BLIJ_1579.
3. S-Adenosyl-L-homocysteine <=> L-Homocysteine. S-Adenosyl-L-homocysteine + H2O <=> Adenosine + L-Homocysteine (R00192, EC 3.13.2.1). Catalysed by adenosylhomocysteinase: BLIJ_2024.
4. L-Serine + L-Homocysteine <=> L-Cystathionine. Reaction R01290. No gene is listed for this step.

Adenine ribonucleotide biosynthesis, IMP => ADP,ATP (module M00049, partly present)
1. IMP <=> N6-(1,2-Dicarboxyethyl)-AMP. GTP + IMP + L-Aspartate <=> GDP + Orthophosphate + N6-(1,2-Dicarboxyethyl)-AMP (R01135, EC 6.3.4.4). Catalysed by adenylosuccinate synthase: BLIJ_0124.
2. N6-(1,2-Dicarboxyethyl)-AMP <=> AMP. N6-(1,2-Dicarboxyethyl)-AMP <=> Fumarate + AMP (R01083, EC 4.3.2.2). Catalysed by adenylosuccinate lyase: BLIJ_0694.
3. AMP <=> ADP. ATP + AMP <=> 2 ADP (R00127, EC 2.7.4.3). Catalysed by adenylate kinase: BLIJ_2289.
4. ADP <=> ATP. Reaction R00331. No gene is listed for this step.

Pyrimidine ribonucleotide biosynthesis, UMP => UDP/UTP,CDP/CTP (module M00052, partly present)
1. UMP <=> UDP. ATP + UMP <=> ADP + UDP (R00158, EC 2.7.4.22). Catalysed by uridylate kinase: BLIJ_1082.
2. UDP <=> UTP. Reaction R00156. No gene is listed for this step.
3. UTP <=> CTP. ATP + UTP + Ammonia <=> ADP + Orthophosphate + CTP (R00571, EC 6.3.4.2). Catalysed by CTP synthase: BLIJ_1650. Alternatively: ATP + UTP + L-Glutamine + H2O <=> ADP + Orthophosphate + CTP + L-Glutamate (R00573, EC 6.3.4.2). Catalysed by CTP synthase: BLIJ_1650.
4. CTP <=> CDP. Reaction R00570. No gene is listed for this step.

Glucuronate degradation, glucuronate => pyruvate + glyceraldehyde-3P (module M00061, partly present)
1. D-Glucuronate <=> D-Fructuronate (R01482, EC 5.3.1.12). Catalysed by glucuronate isomerase: BLIJ_0679.
2. D-Fructuronate <=> D-Mannonate. D-Mannonate + NAD+ <=> D-Fructuronate + NADH + H+ (R02454, EC 1.1.1.57). Catalysed by fructuronate reductase: BLIJ_0678.
3. D-Mannonate <=> 2-Dehydro-3-deoxy-D-gluconate. D-Mannonate <=> 2-Dehydro-3-deoxy-D-gluconate + H2O (R05606, EC 4.2.1.8). Catalysed by mannonate dehydratase: BLIJ_0677.
4. 2-Dehydro-3-deoxy-D-gluconate <=> 2-Dehydro-3-deoxy-6-phospho-D-gluconate. Reaction R01541. No gene is listed for this step.
5. 2-Dehydro-3-deoxy-6-phospho-D-gluconate <=> Pyruvate + D-Glyceraldehyde 3-phosphate. Reaction R05605. No gene is listed for this step.

Isoleucine biosynthesis, pyruvate => 2-oxobutanoate (module M00535, partly present)
1. Pyruvate <=> (R)-2-Methylmalate. Reaction R07399. No gene is listed for this step.
2. (R)-2-Methylmalate <=> 2-Methylmaleate. (R)-2-Methylmalate <=> 2-Methylmaleate + H2O (R03896, EC 4.2.1.35). Catalysed by 3-isopropylmalate/(R)-2-methylmalate dehydratase large subunit: BLIJ_2400; 3-isopropylmalate/(R)-2-methylmalate dehydratase small subunit: BLIJ_2399.
3. 2-Methylmaleate <=> D-erythro-3-Methylmalate. 2-Methylmaleate + H2O <=> D-erythro-3-Methylmalate (R03898, EC 4.2.1.35). Catalysed by 3-isopropylmalate/(R)-2-methylmalate dehydratase large subunit: BLIJ_2400; 3-isopropylmalate/(R)-2-methylmalate dehydratase small subunit: BLIJ_2399.
4. D-erythro-3-Methylmalate <=> 2-Oxobutanoate. 2-Oxobutanoate + CO2 + NADH + H+ <=> D-erythro-3-Methylmalate + NAD+ (R00994, EC 1.1.1.85). Catalysed by 3-isopropylmalate dehydrogenase: BLIJ_2147.

Trehalose biosynthesis, D-glucose-1P => trehalose (module M00565, partly present)
1. D-Glucose 1-phosphate <=> ADP-glucose. ATP + D-Glucose 1-phosphate <=> Diphosphate + ADP-glucose (R00948, EC 2.7.7.27). Catalysed by glucose-1-phosphate adenylyltransferase: BLIJ_1643.
2. ADP-glucose <=> Amylose. Reaction R02421. No gene is listed for this step.
3. Amylose <=> Starch (R02110, EC 2.4.1.18). Catalysed by 1,4-alpha-glucan branching enzyme: BLIJ_1820.
4. Starch <=> Maltodextrin. Starch + n H2O <=> (n+1) Maltodextrin (R11261, EC 3.2.1.68). Catalysed by isoamylase: BLIJ_1799, BLIJ_2315.
5. Maltodextrin <=> 1-alpha-D-[(1->4)-alpha-D-Glucosyl](n-1)-alpha-D-glucopyranoside. Reaction R01824. No gene is listed for this step.
6. 1-alpha-D-[(1->4)-alpha-D-Glucosyl](n-1)-alpha-D-glucopyranoside <=> alpha,alpha-Trehalose. Reaction R11256. No gene is listed for this step.

Cysteine biosynthesis, methionine => cysteine (module M00609, partly present)
1. L-Methionine <=> S-Adenosyl-L-methionine. Reaction R00177 (BLIJ_2213), as in step 1 of module M00035.
2. S-Adenosyl-L-methionine <=> S-Adenosyl-L-homocysteine. Reaction R10404. No gene is listed for this step.
3. S-Adenosyl-L-homocysteine <=> S-Ribosyl-L-homocysteine. S-Adenosyl-L-homocysteine + H2O <=> S-Ribosyl-L-homocysteine + Adenine (R00194, EC 3.2.2.9). Catalysed by adenosylhomocysteine nucleosidase: BLIJ_0366.
4. S-Ribosyl-L-homocysteine <=> L-Homocysteine. S-Ribosyl-L-homocysteine <=> (S)-4,5-Dihydroxypentane-2,3-dione + L-Homocysteine (R01291, EC 4.4.1.21). Catalysed by S-ribosylhomocysteine lyase: BLIJ_2075.
5. L-Homocysteine <=> L-Cystathionine. Reaction R10305. No gene is listed for this step.
6. L-Cystathionine <=> L-Cysteine. Reaction R01001. No gene is listed for this step.

Thiamine salvage pathway, HMP/HET => TMP (module M00899, partly present)
1. 5-(2-Hydroxyethyl)-4-methylthiazole <=> 4-Methyl-5-(2-phosphooxyethyl)thiazole. ATP + 5-(2-Hydroxyethyl)-4-methylthiazole <=> ADP + 4-Methyl-5-(2-phosphooxyethyl)thiazole (R04448, EC 2.7.1.50). Catalysed by hydroxyethylthiazole kinase: BLIJ_0811.
2. New starting compound: 4-Amino-5-hydroxymethyl-2-methylpyrimidine <=> 4-Amino-2-methyl-5-(phosphooxymethyl)pyrimidine. ATP + 4-Amino-5-hydroxymethyl-2-methylpyrimidine <=> ADP + 4-Amino-2-methyl-5-(phosphooxymethyl)pyrimidine (R03471, EC 2.7.1.49). Catalysed by hydroxymethylpyrimidine/phosphomethylpyrimidine kinase: BLIJ_0808.
3. 4-Amino-2-methyl-5-(phosphooxymethyl)pyrimidine <=> 4-Amino-5-hydroxymethyl-2-methylpyrimidine diphosphate. ATP + 4-Amino-2-methyl-5-(phosphooxymethyl)pyrimidine <=> ADP + 4-Amino-5-hydroxymethyl-2-methylpyrimidine diphosphate (R04509, EC 2.7.4.7). Catalysed by hydroxymethylpyrimidine/phosphomethylpyrimidine kinase: BLIJ_0808.
4. 4-Amino-5-hydroxymethyl-2-methylpyrimidine diphosphate + 4-Methyl-5-(2-phosphooxyethyl)thiazole <=> Thiamin monophosphate. Reaction R03223. No gene is listed for this step.

Galactofuranan biosynthesis, decaprenyl phosphate + UDP-GlcNAc (+ dTDP-Rha/UDP-Galf) => GL-5 (module M00888, partly present)
1. Decaprenol phosphate + UDP-N-acetyl-D-glucosamine <=> GlcNAc-pyrophosphoryldecaprenol. UDP-N-acetyl-D-glucosamine + Decaprenol phosphate <=> UMP + GlcNAc-pyrophosphoryldecaprenol (R12075, EC 2.7.8.35). Catalysed by UDP-GlcNAc:undecaprenyl-phosphate/decaprenyl-phosphate GlcNAc-1-phosphate transferase: BLIJ_0588.
2. GlcNAc-pyrophosphoryldecaprenol + dTDP-L-rhamnose <=> Rhamnosyl-N-acetyl-glucosaminyl-decaprenyl diphosphate. Reaction R12077. No gene is listed for this step.
3. Rhamnosyl-N-acetyl-glucosaminyl-decaprenyl diphosphate + UDP-alpha-D-galactofuranose <=> Glycolipid 3. UDP-alpha-D-galactofuranose + Rhamnosyl-N-acetyl-glucosaminyl-decaprenyl diphosphate <=> UDP + Glycolipid 3 (R12078, EC 2.4.1.287). Catalysed by rhamnopyranosyl-N-acetylglucosaminyl-diphospho-decaprenol beta-1,3/1,4-galactofuranosyltransferase: BLIJ_0736.
4. Glycolipid 3 <=> Glycolipid 4. UDP-alpha-D-galactofuranose + Glycolipid 3 <=> UDP + Glycolipid 4 (R12079, EC 2.4.1.287). Catalysed by rhamnopyranosyl-N-acetylglucosaminyl-diphospho-decaprenol beta-1,3/1,4-galactofuranosyltransferase: BLIJ_0736.
